525381.4 (emmamglass/Bacterial_Pathogens_GENRE_Database): Valine, leucine and isoleucine degradation
Organism: Streptococcus pneumoniae TCH8431/19A
12 reactions and 3 genes.
The model file names no subsystems; reactions are grouped by the subsystem or pathway that their identifiers have in BiGG, VMH, KEGG or MetaCyc, so a group may be only a fragment of its pathway.
The model names genes by KEGG entries, such as snt:SPT_1348. These are probably homologs, not this organism's own genes.

1. Valine Transaminase, EC 2.6.1.42, 2.6.1.6
   2-Oxoglutarate + L-Valine <-> L-Glutamate + 3-Methyl-2-oxobutanoate  (cytosol)
   Genes: snt:SPT_1348

2. Isoleucine Transaminase, EC 2.6.1.42
   2-Oxoglutarate + L-Isoleucine <-> L-Glutamate + 3MOP  (cytosol)
   Genes: snt:SPT_1348

3. BRANCHED-CHAINAMINOTRANSFERLEU-RXN, EC 2.6.1.42, 2.6.1.6, 2.6.1.67
   L-Leucine + 2-Oxoglutarate <-> 4MOP + L-Glutamate  (cytosol)
   Genes: snt:SPT_1348

4. 3-methyl-2-oxobutanoate dehydrogenase, 4-Methyl-2-oxopentanoate transforming, EC 1.2.4.4
   TPP + H+ + 4MOP <-> 3-Methyl-1-hydroxybutyl-TPP + CO2  (cytosol)
   Genes: ara:Arad_3395

5. rxn07433, EC 1.2.4.4
   Lipoamide + 3-Methyl-1-hydroxybutyl-TPP <-> S-(3-Methylbutanoyl)-dihydrolipoamide-E + TPP + H+  (cytosol)
   Genes: ara:Arad_3395

6. rxn07435, EC 1.2.4.4
   2-Methyl-1-hydroxybutyl-TPP + Lipoamide <-> S-(2-Methylbutanoyl)-dihydrolipoamide-E + TPP + H+  (cytosol)
   Genes: ara:Arad_3395

7. 3-methyl-2-oxobutanoate dehydrogenase, 3-Methyl-2-oxopentanoate transforming, EC 1.2.4.4
   TPP + H+ + 3MOP <-> CO2 + 2-Methyl-1-hydroxybutyl-TPP  (cytosol)
   Genes: ara:Arad_3395

8. 3-methyl-2-oxobutanoate dehydrogenase, 2-Methyl-1-hydroxypropyl-ThPP transforming, EC 1.2.4.4
   2-Methyl-1-hydroxypropyl-TPP + Lipoamide <-> TPP + S-(2-Methylpropionyl)-dihydrolipoamide  (cytosol)
   Genes: ara:Arad_3395

9. 3-methyl-2-oxobutanoate dehydrogenase, EC 1.2.4.4
   TPP + H+ + 3-Methyl-2-oxobutanoate <-> CO2 + 2-Methyl-1-hydroxypropyl-TPP  (cytosol)
   Genes: ara:Arad_3395

10. (S)-3-Hydroxyisobutyryl-CoA hydro-lyase, EC 4.2.1.17
   Methacrylyl-CoA + H2O <-> (S)-3-Hydroxyisobutyryl-CoA  (cytosol)
   Genes: dex:HWD60_13890

11. Enoyl-Coa Hydratase, 3-Hydroxyisovaleryl-Coa Forming, EC 4.2.1.17
   Dimethylacryloyl-CoA + H2O <-> 3-Hydroxyisovaleryl-CoA  (cytosol)
   Genes: dex:HWD60_13890

12. Unsaturated Acyl-Coa Hydratase, EC 4.2.1.17
   2-methyl-3-hydroxy-butyryl-CoA <-> Tiglyl-CoA + H2O  (cytosol)
   Genes: dex:HWD60_13890